A KEGG organism pathway
Organism: Photobacterium gaetbulicola (Prokaryotes > Bacteria > other Gammaproteobacteria > Photobacterium)
Projected from a reference pathway through KEGG orthologs, so not all of it need apply to this organism.

Reaction sequence 1
1. ADP => dADP. dADP + Thioredoxin disulfide + H2O <=> Thioredoxin + ADP (R02017, EC 1.17.4.1). Catalysed by ribonucleoside-diphosphate reductase alpha chain: H744_2c1808, H744_2c2691; ribonucleoside-diphosphate reductase beta chain: H744_2c2692.
2. dADP <=> dATP. ATP + dADP <=> ADP + dATP (R01137, EC 2.7.4.6). Catalysed by nucleoside-diphosphate kinase: H744_2c3063.
3. New starting compound: GDP => dGDP. dGDP + Thioredoxin disulfide + H2O <=> GDP + Thioredoxin (R02019, EC 1.17.4.1). Catalysed by ribonucleoside-diphosphate reductase alpha chain: H744_2c1808, H744_2c2691; ribonucleoside-diphosphate reductase beta chain: H744_2c2692.
4. dGDP <=> dGTP. ATP + dGDP <=> ADP + dGTP (R01857, EC 2.7.4.6). Catalysed by nucleoside-diphosphate kinase: H744_2c3063.
5. New starting compound: CDP => dCDP. dCDP + Thioredoxin disulfide + H2O <=> Thioredoxin + CDP (R02024, EC 1.17.4.1). Catalysed by ribonucleoside-diphosphate reductase alpha chain: H744_2c1808, H744_2c2691; ribonucleoside-diphosphate reductase beta chain: H744_2c2692.
6. dCDP <=> dCTP. ATP + dCDP <=> ADP + dCTP (R02326, EC 2.7.4.6). Catalysed by nucleoside-diphosphate kinase: H744_2c3063.
7. New starting compound: UDP <=> dUDP. dUDP + Thioredoxin disulfide + H2O <=> Thioredoxin + UDP (R02018, EC 1.17.4.1). Catalysed by ribonucleoside-diphosphate reductase alpha chain: H744_2c1808, H744_2c2691; ribonucleoside-diphosphate reductase beta chain: H744_2c2692.
8. dUDP <=> dUTP. ATP + dUDP <=> ADP + dUTP (R02331, EC 2.7.4.6). Catalysed by nucleoside-diphosphate kinase: H744_2c3063.

Reaction sequence 2
1. IMP => Xanthosine 5'-phosphate. IMP + NAD+ + H2O <=> Xanthosine 5'-phosphate + NADH + H+ (R01130, EC 1.1.1.205). Catalysed by IMP dehydrogenase: H744_2c3052.
2. Xanthosine 5'-phosphate => GMP. ATP + Xanthosine 5'-phosphate + Ammonia <=> AMP + Diphosphate + GMP (R01230, EC 6.3.5.2). Catalysed by GMP synthase (glutamine-hydrolysing): H744_2c3051. Alternatively: ATP + Xanthosine 5'-phosphate + L-Glutamine + H2O <=> AMP + Diphosphate + GMP + L-Glutamate (R01231, EC 6.3.5.2). Catalysed by GMP synthase (glutamine-hydrolysing): H744_2c3051.
3. GMP <=> GDP. ATP + GMP <=> ADP + GDP (R00332, EC 2.7.4.8). Catalysed by guanylate kinase: H744_2c0462.
4. GDP <=> GTP. ATP + GDP <=> ADP + GTP (R00330, EC 2.7.4.6). Catalysed by nucleoside-diphosphate kinase: H744_2c3063.

Reaction sequence 3
1. UMP <=> UDP. ATP + UMP <=> ADP + UDP (R00158, EC 2.7.4.22). Catalysed by uridylate kinase: H744_2c0925.
2. UDP <=> UTP. ATP + UDP <=> ADP + UTP (R00156, EC 2.7.4.6). Catalysed by nucleoside-diphosphate kinase: H744_2c3063.
3. UTP => CTP. ATP + UTP + Ammonia <=> ADP + Orthophosphate + CTP (R00571, EC 6.3.4.2). Catalysed by CTP synthase: H744_2c0825. Alternatively: ATP + UTP + L-Glutamine + H2O <=> ADP + Orthophosphate + CTP + L-Glutamate (R00573, EC 6.3.4.2). Catalysed by CTP synthase: H744_2c0825.
4. CTP <=> CDP. ATP + CDP <=> ADP + CTP (R00570, EC 2.7.4.6). Catalysed by nucleoside-diphosphate kinase: H744_2c3063.

Reaction sequence 4 (genes listed for only part of it)
1. AMP => IMP. Reaction R00181. No gene is listed for this step.
2. IMP => Inosine. IMP + H2O <=> Inosine + Orthophosphate (R01126, EC 3.1.3.5). Catalysed by 5'-nucleotidase: H744_1c0909, H744_2c2152; 5'/3'-nucleotidase: H744_2c0831; 5'-nucleotidase / UDP-sugar diphosphatase: H744_2c1044, H744_2c1392.
3. From the substrate of step 1: AMP => Adenosine. AMP + H2O <=> Adenosine + Orthophosphate (R00183, EC 3.1.3.5). Catalysed by 5'-nucleotidase: H744_1c0909, H744_2c2152; 5'/3'-nucleotidase: H744_2c0831; 5'-nucleotidase / UDP-sugar diphosphatase: H744_2c1044, H744_2c1392.
4. Adenosine => Inosine. Adenosine + H2O <=> Inosine + Ammonia (R01560, EC 3.5.4.4). Catalysed by adenosine deaminase: H744_1c0527; purine-nucleoside/S-methyl-5'-thioadenosine phosphorylase / adenosine deaminase: H744_2c0877.
5. Inosine <=> Hypoxanthine. Inosine + Orthophosphate <=> Hypoxanthine + alpha-D-Ribose 1-phosphate (R01863, EC 2.4.2.1). Catalysed by purine-nucleoside phosphorylase: H744_1c0095, H744_1c0106, H744_2c3159; purine-nucleoside/S-methyl-5'-thioadenosine phosphorylase / adenosine deaminase: H744_2c0877; purine/pyrimidine-nucleoside phosphorylase: H744_2c0127.
6. Hypoxanthine => Xanthine. Hypoxanthine + NAD+ + H2O <=> Xanthine + NADH + H+ (R01768, EC 1.17.1.4). Catalysed by xanthine dehydrogenase small subunit: H744_1c1313; xanthine dehydrogenase large subunit: H744_1c1314.
7. Xanthine => Urate. Xanthine + NAD+ + H2O <=> Urate + NADH + H+ (R02103, EC 1.17.1.4). Catalysed by xanthine dehydrogenase small subunit: H744_1c1313; xanthine dehydrogenase large subunit: H744_1c1314.

Reaction sequence 5
1. IMP => N6-(1,2-Dicarboxyethyl)-AMP. GTP + IMP + L-Aspartate <=> GDP + Orthophosphate + N6-(1,2-Dicarboxyethyl)-AMP (R01135, EC 6.3.4.4). Catalysed by adenylosuccinate synthase: H744_1c1475, H744_2c0048.
2. N6-(1,2-Dicarboxyethyl)-AMP => AMP. N6-(1,2-Dicarboxyethyl)-AMP <=> Fumarate + AMP (R01083, EC 4.3.2.2). Catalysed by adenylosuccinate lyase: H744_2c1417.
3. AMP <=> ADP. ATP + AMP <=> 2 ADP (R00127, EC 2.7.4.3). Catalysed by adenylate kinase: H744_2c1229.
4. ADP <=> ATP. ATP + NDP <=> ADP + Nucleoside triphosphate (R00331, EC 2.7.4.6). Catalysed by nucleoside-diphosphate kinase: H744_2c3063.

Reaction sequence 6
1. GMP => Guanosine. GMP + H2O <=> Guanosine + Orthophosphate (R01227, EC 3.1.3.5). Catalysed by 5'-nucleotidase: H744_1c0909, H744_2c2152; 5'/3'-nucleotidase: H744_2c0831; 5'-nucleotidase / UDP-sugar diphosphatase: H744_2c1044, H744_2c1392.
2. Guanosine <=> Guanine. Guanosine + Orthophosphate <=> Guanine + alpha-D-Ribose 1-phosphate (R02147, EC 2.4.2.1). Catalysed by purine-nucleoside phosphorylase: H744_1c0095, H744_1c0106, H744_2c3159; purine-nucleoside/S-methyl-5'-thioadenosine phosphorylase / adenosine deaminase: H744_2c0877; purine/pyrimidine-nucleoside phosphorylase: H744_2c0127.
3. Guanine => Xanthine. Guanine + H2O <=> Xanthine + Ammonia (R01676, EC 3.5.4.3). Catalysed by guanine deaminase: H744_2c2484.
4. Xanthine => Urate. Reaction R02103 (H744_1c1313, H744_1c1314), as in step 7 of reaction sequence 4.

Reaction sequence 7 (genes listed for only part of it)
1. UDP <=> dUDP. Reaction R02018 (H744_2c1808, H744_2c2691, H744_2c2692), as in step 7 of reaction sequence 1.
2. dUDP <=> dUTP. Reaction R02331 (H744_2c3063), as in step 8 of reaction sequence 1.
3. dUTP => dUMP. Reaction R02100. No gene is listed for this step.
4. dUMP => dTMP. dUMP + 5,10-Methylenetetrahydrofolate <=> Dihydrofolate + dTMP (R02101, EC 2.1.1.45). Catalysed by thymidylate synthase: H744_2c3210.
5. dTMP => dTDP. ATP + dTMP <=> ADP + dTDP (R02094, EC 2.7.4.9). Catalysed by dTMP kinase: H744_2c2612.
6. dTDP <=> dTTP. ATP + dTDP <=> ADP + dTTP (R02093, EC 2.7.4.6). Catalysed by nucleoside-diphosphate kinase: H744_2c3063.

Further reactions
- AMP => Adenine. AMP + H2O <=> Adenine + D-Ribose 5-phosphate (R00182, EC 3.2.2.4). Catalysed by pyrimidine/purine-5'-nucleotide nucleosidase: H744_2c0908.
- Adenine <=> AMP. AMP + Diphosphate <=> Adenine + 5-Phospho-alpha-D-ribose 1-diphosphate (R00190, EC 2.4.2.7). Catalysed by adenine phosphoribosyltransferase: H744_2c1221.
- Adenine => Hypoxanthine. Adenine + H2O <=> Hypoxanthine + Ammonia (R01244, EC 3.5.4.2). Catalysed by adenine deaminase: H744_2c2812; adenine deaminase: H744_1c0338, H744_1c0398.
- Hypoxanthine => IMP. IMP + Diphosphate <=> Hypoxanthine + 5-Phospho-alpha-D-ribose 1-diphosphate (R01132, EC 2.4.2.8). Catalysed by hypoxanthine phosphoribosyltransferase: H744_2c0737.
- GMP => IMP. IMP + Ammonia + NADP+ <=> GMP + NADPH + H+ (R01134, EC 1.7.1.7). Catalysed by GMP reductase: H744_1c0521, H744_1c0529.
- dGTP => Deoxyguanosine. dGTP + H2O <=> Deoxyguanosine + Triphosphate (R01856, EC 3.1.5.1). Catalysed by dGTPase: H744_2c2769.
- dGMP => Deoxyguanosine. dGMP + H2O <=> Deoxyguanosine + Orthophosphate (R01968, EC 3.1.3.5, 3.1.3.89). Catalysed by 5'-nucleotidase: H744_1c0909, H744_2c2152; 5'/3'-nucleotidase: H744_2c0831; 5'-deoxynucleotidase: H744_2c2768; 5'-nucleotidase / UDP-sugar diphosphatase: H744_2c1044, H744_2c1392.
- Deoxyguanosine <=> Guanine. Deoxyguanosine + Orthophosphate <=> Guanine + 2-Deoxy-D-ribose 1-phosphate (R01969, EC 2.4.2.1). Catalysed by purine-nucleoside phosphorylase: H744_1c0095, H744_1c0106, H744_2c3159.
- Guanine => GMP. GMP + Diphosphate <=> Guanine + 5-Phospho-alpha-D-ribose 1-diphosphate (R01229, EC 2.4.2.22, 2.4.2.8). Catalysed by hypoxanthine phosphoribosyltransferase: H744_2c0737; xanthine phosphoribosyltransferase: H744_2c2995.
- dGMP <=> dGDP. ATP + dGMP <=> ADP + dGDP (R02090, EC 2.7.4.8). Catalysed by guanylate kinase: H744_2c0462.
- CMP => Cytosine. CMP + H2O <=> Cytosine + D-Ribose 5-phosphate (R00510, EC 3.2.2.10). Catalysed by pyrimidine/purine-5'-nucleotide nucleosidase: H744_2c0908.
- Cytosine => Uracil. Cytosine + H2O <=> Uracil + Ammonia (R00974, EC 3.5.4.1). Catalysed by cytosine/creatinine deaminase: H744_1c0980.
- Uracil => UMP. UMP + Diphosphate <=> Uracil + 5-Phospho-alpha-D-ribose 1-diphosphate (R00966, EC 2.4.2.9). Catalysed by uracil phosphoribosyltransferase: H744_2c0981.
- UMP => Uridine. UMP + H2O <=> Uridine + Orthophosphate (R00963, EC 3.1.3.5). Catalysed by 5'-nucleotidase: H744_1c0909, H744_2c2152; 5'/3'-nucleotidase: H744_2c0831; 5'-nucleotidase / UDP-sugar diphosphatase: H744_2c1044, H744_2c1392.
- Uridine => UMP. ATP + Uridine <=> ADP + UMP (R00964, EC 2.7.1.48). Catalysed by uridine kinase: H744_2c2636.
- UMP => Uracil. UMP + H2O <=> Uracil + D-Ribose 5-phosphate (R12955, EC 3.2.2.10). Catalysed by pyrimidine/purine-5'-nucleotide nucleosidase: H744_2c0908.
- Uridine => UMP. GTP + Uridine <=> GDP + UMP (R00968, EC 2.7.1.48). Catalysed by uridine kinase: H744_2c2636.
- Uridine <=> Uracil. Uridine + Orthophosphate <=> Uracil + alpha-D-Ribose 1-phosphate (R01876, EC 2.4.2.2, 2.4.2.3). Catalysed by uridine phosphorylase: H744_2c2585; purine/pyrimidine-nucleoside phosphorylase: H744_2c0127.
- CMP => Cytidine. CMP + H2O <=> Cytidine + Orthophosphate (R00511, EC 3.1.3.5). Catalysed by 5'-nucleotidase: H744_1c0909, H744_2c2152; 5'/3'-nucleotidase: H744_2c0831; 5'-nucleotidase / UDP-sugar diphosphatase: H744_2c1044, H744_2c1392.
- Cytidine => CMP. ATP + Cytidine <=> ADP + CMP (R00513, EC 2.7.1.48). Catalysed by uridine kinase: H744_2c2636.
- CMP <=> CDP. ATP + CMP <=> ADP + CDP (R00512, EC 2.7.4.25). Catalysed by CMP/dCMP kinase: H744_2c2679.
- Cytidine => CMP. GTP + Cytidine <=> GDP + CMP (R00517, EC 2.7.1.48). Catalysed by uridine kinase: H744_2c2636.
- Cytidine => Uridine. Cytidine + H2O <=> Uridine + Ammonia (R01878, EC 3.5.4.5). Catalysed by cytidine deaminase: H744_2c1917.
- Cytidine <=> Cytosine. Cytidine + Orthophosphate <=> Cytosine + alpha-D-Ribose 1-phosphate (R02296, EC 2.4.2.2). Catalysed by purine/pyrimidine-nucleoside phosphorylase: H744_2c0127.
- dCTP => dCMP. dCTP + H2O <=> dCMP + Diphosphate (R01668, EC 3.6.1.65). Catalysed by (d)CTP diphosphatase: H744_2c2750.
- dCMP => dUMP. dCMP + H2O <=> dUMP + Ammonia (R01663, EC 3.5.4.12). Catalysed by dCMP deaminase: H744_1c1064.
- dUMP => dUDP. ATP + dUMP <=> ADP + dUDP (R02098, EC 2.7.4.9). Catalysed by dTMP kinase: H744_2c2612.
- dUMP => Deoxyuridine. dUMP + H2O <=> Deoxyuridine + Orthophosphate (R02102, EC 3.1.3.5, 3.1.3.89). Catalysed by 5'-nucleotidase: H744_1c0909, H744_2c2152; 5'/3'-nucleotidase: H744_2c0831; 5'-deoxynucleotidase: H744_2c2768; 5'-nucleotidase / UDP-sugar diphosphatase: H744_2c1044, H744_2c1392.
- Deoxyuridine => dUMP. ATP + Deoxyuridine <=> ADP + dUMP (R02099, EC 2.7.1.21). Catalysed by thymidine kinase: H744_2c1287.
- dCMP => Deoxycytidine. dCMP + H2O <=> Deoxycytidine + Orthophosphate (R01664, EC 3.1.3.5, 3.1.3.89). Catalysed by 5'-nucleotidase: H744_1c0909, H744_2c2152; 5'/3'-nucleotidase: H744_2c0831; 5'-deoxynucleotidase: H744_2c2768; 5'-nucleotidase / UDP-sugar diphosphatase: H744_2c1044, H744_2c1392.
- dCMP <=> dCDP. ATP + dCMP <=> ADP + dCDP (R01665, EC 2.7.4.25). Catalysed by CMP/dCMP kinase: H744_2c2679.
- Deoxycytidine => Deoxyuridine. Deoxycytidine + H2O <=> Deoxyuridine + Ammonia (R02485, EC 3.5.4.5). Catalysed by cytidine deaminase: H744_2c1917.
- dTMP => Thymidine. dTMP + H2O <=> Thymidine + Orthophosphate (R01569, EC 3.1.3.5, 3.1.3.89). Catalysed by 5'-nucleotidase: H744_1c0909, H744_2c2152; 5'/3'-nucleotidase: H744_2c0831; 5'-deoxynucleotidase: H744_2c2768; 5'-nucleotidase / UDP-sugar diphosphatase: H744_2c1044, H744_2c1392.
- Thymidine => dTMP. ATP + Thymidine <=> ADP + dTMP (R01567, EC 2.7.1.21). Catalysed by thymidine kinase: H744_2c1287.
- dTMP => Thymine. dTMP + H2O <=> Thymine + 2-Deoxy-D-ribose 1-phosphate (R12956, EC 3.2.2.10). Catalysed by pyrimidine/purine-5'-nucleotide nucleosidase: H744_2c0908.
- Thymidine <=> Thymine. Thymidine + Orthophosphate <=> Thymine + 2-Deoxy-D-ribose 1-phosphate (R01570, EC 2.4.2.2, 2.4.2.4). Catalysed by thymidine phosphorylase: H744_2c3161; purine/pyrimidine-nucleoside phosphorylase: H744_2c0127.
- dTTP => dTMP. dTTP + H2O <=> dTMP + Diphosphate (R11323, EC 3.6.1.9, 3.6.1.-). Catalysed by nucleoside triphosphate diphosphatase: H744_2c0824; nucleoside triphosphate pyrophosphatase: H744_2c0651.
- Inosine <=> IMP. ATP + Inosine <=> ADP + IMP (R01131, EC 2.7.1.73). Catalysed by inosine kinase: H744_2c1231, H744_2c2102.
- Adenosine <=> Adenine. Adenosine + Orthophosphate <=> Adenine + alpha-D-Ribose 1-phosphate (R01561, EC 2.4.2.1). Catalysed by purine-nucleoside phosphorylase: H744_1c0095, H744_1c0106, H744_2c3159; purine-nucleoside/S-methyl-5'-thioadenosine phosphorylase / adenosine deaminase: H744_2c0877; purine/pyrimidine-nucleoside phosphorylase: H744_2c0127.
- Xanthine => Xanthosine 5'-phosphate. Xanthosine 5'-phosphate + Diphosphate <=> Xanthine + 5-Phospho-alpha-D-ribose 1-diphosphate (R02142, EC 2.4.2.22, 2.4.2.8). Catalysed by hypoxanthine phosphoribosyltransferase: H744_2c0737; xanthine phosphoribosyltransferase: H744_2c2995.
- Xanthosine 5'-phosphate => Xanthosine. Xanthosine 5'-phosphate + H2O <=> Xanthosine + Orthophosphate (R02719, EC 3.1.3.5). Catalysed by 5'-nucleotidase: H744_1c0909, H744_2c2152; 5'/3'-nucleotidase: H744_2c0831; 5'-nucleotidase / UDP-sugar diphosphatase: H744_2c1044, H744_2c1392.
- Xanthosine <=> Xanthine. Xanthosine + Orthophosphate <=> Xanthine + alpha-D-Ribose 1-phosphate (R02297, EC 2.4.2.1). Catalysed by purine-nucleoside phosphorylase: H744_1c0095, H744_1c0106, H744_2c3159; purine/pyrimidine-nucleoside phosphorylase: H744_2c0127.
- ATP => AMP. ATP + H2O <=> AMP + Diphosphate (R00087, EC 3.6.1.9). Catalysed by nucleoside triphosphate diphosphatase: H744_2c0824.
- ATP => dATP. ATP + Formate <=> dATP + CO2 + H2O (R11634, EC 1.1.98.6). Catalysed by ribonucleoside-triphosphate reductase (formate): H744_1c0499.
- GTP => GMP. GTP + H2O <=> GMP + Diphosphate (R00426, EC 3.6.1.9). Catalysed by nucleoside triphosphate diphosphatase: H744_2c0824.
- GTP => dGTP. GTP + Formate <=> dGTP + CO2 + H2O (R11633, EC 1.1.98.6). Catalysed by ribonucleoside-triphosphate reductase (formate): H744_1c0499.
- UTP => UMP. UTP + H2O <=> UMP + Diphosphate (R00662, EC 3.6.1.9, 3.6.1.-). Catalysed by nucleoside triphosphate diphosphatase: H744_2c0824; nucleoside triphosphate pyrophosphatase: H744_2c0651; UTP pyrophosphatase: H744_1c1110.
- UTP => dUTP. UTP + Formate <=> dUTP + CO2 + H2O (R11635, EC 1.1.98.6). Catalysed by ribonucleoside-triphosphate reductase (formate): H744_1c0499.
- CTP => CMP. CTP + H2O <=> CMP + Diphosphate (R00515, EC 3.6.1.65, 3.6.1.9, 3.6.1.-). Catalysed by nucleoside triphosphate diphosphatase: H744_2c0824; nucleoside triphosphate pyrophosphatase: H744_2c0651; (d)CTP diphosphatase: H744_2c2750.
- CTP => dCTP. CTP + Formate <=> dCTP + CO2 + H2O (R11636, EC 1.1.98.6). Catalysed by ribonucleoside-triphosphate reductase (formate): H744_1c0499.
- Guanosine <=> GMP. ATP + Guanosine <=> ADP + GMP (R01228, EC 2.7.1.73). Catalysed by inosine kinase: H744_2c1231, H744_2c2102.
- XTP => Xanthosine 5'-phosphate. XTP + H2O <=> Xanthosine 5'-phosphate + Diphosphate (R02720, EC 3.6.1.66). Catalysed by XTP/dITP diphosphohydrolase: H744_2c0769.
- dIDP <=> dITP. ATP + dIDP <=> ADP + dITP (R03530, EC 2.7.4.6). Catalysed by nucleoside-diphosphate kinase: H744_2c3063.
- dITP => 2'-Deoxyinosine 5'-phosphate. dITP + H2O <=> 2'-Deoxyinosine 5'-phosphate + Diphosphate (R03531, EC 3.6.1.66). Catalysed by XTP/dITP diphosphohydrolase: H744_2c0769.
- 2'-Deoxyinosine 5'-phosphate => Deoxyinosine. 2'-Deoxyinosine 5'-phosphate + H2O <=> Deoxyinosine + Orthophosphate (R12958, EC 3.1.3.5, 3.1.3.89). Catalysed by 5'-nucleotidase: H744_1c0909, H744_2c2152; 5'/3'-nucleotidase: H744_2c0831; 5'-deoxynucleotidase: H744_2c2768; 5'-nucleotidase / UDP-sugar diphosphatase: H744_2c1044, H744_2c1392.
- Deoxyinosine <=> Hypoxanthine. Deoxyinosine + Orthophosphate <=> Hypoxanthine + 2-Deoxy-D-ribose 1-phosphate (R02748, EC 2.4.2.1). Catalysed by purine-nucleoside phosphorylase: H744_1c0095, H744_1c0106, H744_2c3159.
- XTP => XDP. XTP + H2O <=> XDP + Orthophosphate (R12589, EC 3.6.1.73). Catalysed by inosine/xanthosine triphosphatase: H744_2c3151.
- ITP => IDP. ITP + H2O <=> IDP + Orthophosphate (R00719, EC 3.6.1.73). Catalysed by inosine/xanthosine triphosphatase: H744_2c3151.
- IDP <=> ITP. ATP + IDP <=> ADP + ITP (R00722, EC 2.7.4.6). Catalysed by nucleoside-diphosphate kinase: H744_2c3063.
- dAMP <=> dADP. ATP + dAMP <=> ADP + dADP (R01547, EC 2.7.4.3). Catalysed by adenylate kinase: H744_2c1229.
- dAMP => Deoxyadenosine. dAMP + H2O <=> Deoxyadenosine + Orthophosphate (R02088, EC 3.1.3.5, 3.1.3.89). Catalysed by 5'-nucleotidase: H744_1c0909, H744_2c2152; 5'/3'-nucleotidase: H744_2c0831; 5'-deoxynucleotidase: H744_2c2768; 5'-nucleotidase / UDP-sugar diphosphatase: H744_2c1044, H744_2c1392.
- Deoxyadenosine => Deoxyinosine. Deoxyadenosine + H2O <=> Deoxyinosine + Ammonia (R02556, EC 3.5.4.4). Catalysed by adenosine deaminase: H744_1c0527.
- Deoxyadenosine <=> Adenine. Deoxyadenosine + Orthophosphate <=> Adenine + 2-Deoxy-D-ribose 1-phosphate (R02557, EC 2.4.2.1). Catalysed by purine-nucleoside phosphorylase: H744_1c0095, H744_1c0106, H744_2c3159.

This pathway is Nucleotide metabolism - Photobacterium gaetbulicola.
KEGG pathway pgb01232
Class: Pathway map

Modules complete in this genome
- Adenine ribonucleotide biosynthesis, IMP => ADP,ATP (M00049)
- Guanine ribonucleotide biosynthesis, IMP => GDP,GTP (M00050)
- Pyrimidine ribonucleotide biosynthesis, UMP => UDP/UTP,CDP/CTP (M00052)
- Deoxyribonucleotide biosynthesis, ADP/GDP/CDP/UDP => dATP/dGTP/dCTP/dUTP (M00053)
- Guanine ribonucleotide degradation, GMP => Urate (M00959)
- Adenine ribonucleotide degradation, AMP => Urate (M00958)
